Cardiolipin Biosynthesis CL(11:0/a-15:0/17:0/a-21:0) (SMP0186133)

Organism: Homo sapiens
Category: Metabolite Pathway / Metabolic

Description
Cardiolipin (CL) is an important component of the inner mitochondrial membrane where it constitutes about 20% of the total lipid composition. It is essential for the optimal function of numerous enzymes that are involved in mitochondrial energy metabolism (Wikipedia). Cardiolipin biosynthesis occurs mainly in the mitochondria, but there also exists an alternative synthesis route for CDP-diacylglycerol that takes place in the endoplasmic reticulum. This second route may supplement this pathway. All membrane-localized enzymes are coloured dark green in the image. First, dihydroxyacetone phosphate (or glycerone phosphate) from glycolysis is used by the cytosolic enzyme glycerol-3-phosphate dehydrogenase [NAD(+)] to synthesize sn-glycerol 3-phosphate. Second, the mitochondrial outer membrane enzyme glycerol-3-phosphate acyltransferase esterifies an acyl-group to the sn-1 position of sn-glycerol 3-phosphate to form 1-acyl-sn-glycerol 3-phosphate (lysophosphatidic acid or LPA). Third, the enzyme 1-acyl-sn-glycerol-3-phosphate acyltransferase converts LPA into phosphatidic acid (PA or 1,2-diacyl-sn-glycerol 3-phosphate) by esterifying an acyl-group to the sn-2 position of the glycerol backbone. PA is then transferred to the inner mitochondrial membrane to continue cardiolipin synthesis. Fourth, magnesium-dependent phosphatidate cytidylyltransferase catalyzes the conversion of PA into CDP-diacylglycerol. Fifth, CDP-diacylglycerol--glycerol-3-phosphate 3-phosphatidyltransferase synthesizes phosphatidylglycerophosphate (PGP). Sixth, phosphatidylglycerophosphatase and protein-tyrosine phosphatase dephosphorylates PGP to form phosphatidylglycerol (PG). Last, cardiolipin synthase catalyzes the synthesis of cardiolipin by transferring a phosphatidyl group from a second CDP-diacylglycerol to PG. It requires a divalent metal cation cofactor.

References
PMID 16678169, PMID 21173190, PMID 22409430, PMID 18238778, PMID 16460752, PMID 24549054, PMID 7772607, PMID 14702039, PMID 17974005